De Novo Triacylglycerol Biosynthesis TG(22:2(13Z,16Z)/20:1(11Z)/18:3(9Z,12Z,15Z)) (SMP0025077, PW025952)

Organism: Homo sapiens
Category: Metabolic

Reactions:
1. NADH + Dihydroxyacetone phosphate + Hydrogen Ion => NAD + Glycerol 3-phosphate; enzyme: Glycerol-3-phosphate dehydrogenase [NAD(+)], cytoplasmic (GPD1)
2. Docosadienoyl-CoA + Glycerol 3-phosphate => Coenzyme A + LPA(22:2(13Z,16Z)/0:0); enzyme: Glycerol-3-phosphate acyltransferase 1, mitochondrial (GPAM)
3. Gondoyl-CoA + LPA(22:2(13Z,16Z)/0:0) => Coenzyme A + PA(22:2(13Z,16Z)/20:1(11Z)); enzyme: 1-acyl-sn-glycerol-3-phosphate acyltransferase alpha (AGPAT1)
4. Water + PA(22:2(13Z,16Z)/20:1(11Z)) => DG(22:2(13Z,16Z)/20:1(11Z)/0:0) + Phosphate; enzyme: Phosphatidate phosphatase LPIN1 (LPIN1)
5. alpha-Linolenoyl-CoA + DG(22:2(13Z,16Z)/20:1(11Z)/0:0) => Coenzyme A + TG(22:2(13Z,16Z)/20:1(11Z)/18:3(9Z,12Z,15Z)); enzyme: Diacylglycerol O-acyltransferase 1 (DGAT1)

Linked pathways:
Glycolysis via Dihydroxyacetone phosphate

Proteins:
Glycerol-3-phosphate acyltransferase 1, mitochondrial (GPAM, Q9HCL2); Glycerol-3-phosphate dehydrogenase [NAD(+)], cytoplasmic (GPD1, P21695); 1-acyl-sn-glycerol-3-phosphate acyltransferase alpha (AGPAT1, Q99943); Diacylglycerol O-acyltransferase 1 (DGAT1, O75907); Phosphatidate phosphatase LPIN1 (LPIN1, Q14693)

Metabolites:
Coenzyme A; DG(22:2(13Z,16Z)/20:1(11Z)/0:0); Dihydroxyacetone phosphate; Docosadienoyl-CoA; Glycerol 3-phosphate; Gondoyl-CoA; Hydrogen Ion; LPA(22:2(13Z,16Z)/0:0); NAD; NADH; PA(22:2(13Z,16Z)/20:1(11Z)); Phosphate; TG(22:2(13Z,16Z)/20:1(11Z)/18:3(9Z,12Z,15Z)); Water; alpha-Linolenoyl-CoA

Summary:
A triglyceride (TG, triacylglycerol, TAG, or triacylglyceride) is an ester derived from glycerol and three fatty acids. Triglycerides are the main constituents of body fat in humans and other animals, as well as vegetable fat. They are also present in the blood to enable the bidirectional transference of adipose fat and blood glucose from the liver, and are a major component of human skin oils. (Wikipedia) De novo biosynthesis of triglycerides is also known as the phosphatidic acid pathway, and it is mainly associated with the liver and adipose tissue. All membrane-localized enzymes are coloured dark green in the image. First, dihydroxyacetone phosphate (or glycerone phosphate) from glycolysis is used by the cytosolic enzyme glycerol-3-phosphate dehydrogenase [NAD(+)] to synthesize sn-glycerol 3-phosphate. Second, the mitochondrial outer membrane enzyme glycerol-3-phosphate acyltransferase esterifies an acyl-group to the sn-1 position of sn-glycerol 3-phosphate to form 1-acyl-sn-glycerol 3-phosphate (lysophosphatidic acid or LPA). The next three steps are localized to the endoplasmic reticulum membrane. The enzyme 1-acyl-sn-glycerol-3-phosphate acyltransferase converts LPA into phosphatidic acid (1,2-diacyl-sn-glycerol 3-phosphate) by esterifying an acyl-group to the sn-2 position of the glycerol backbone. Next, magnesium-dependent phosphatidate phosphatase catalyzes the conversion of phosphatidic acid into diacylglycerol. Last, the enzyme diacylglycerol O-acyltransferase synthesizes triacylglycerol from diacylglycerol and a fatty acyl-CoA.

References:
PMID 18238778, PMID 21873652, PMID 16214399, PMID 8944226, PMID 24549054, PMID 7772607, PMID 14702039, PMID 17974005